1150773.3 (emmamglass/PATHGENN): One carbon pool by folate
Organism: Streptococcus pyogenes JRS4
14 reactions and 11 genes.
The model file names no subsystems; reactions are grouped by the subsystem or pathway that their identifiers have in BiGG, VMH, KEGG or MetaCyc, so a group may be only a fragment of its pathway.
Identifiers like rum:CK1_06990 are KEGG genes, often of other species, which seem to stand in for this genome's matching genes.

reaction | equation | compartment | EC | gene rule | PMID
rxn32228_c: 5-Formyltetrahydrofolate Cyclo-Ligase | 5-Formyltetrahydrofolate + ATP => 5-10-Methenyltetrahydrofolate + ADP + Phosphate | cytosol | 6.3.3.2 | rum:CK1_06990 | -
rxn01654_c: 5-Formiminotetrahydrofolate ammonia-lyase (cyclizing) | 5-Formiminotetrahydrofolate + 2 H+ <=> NH3 + 5-10-Methenyltetrahydrofolate | cytosol | 4.3.1.4 | acf:AciM339_1462 | -
rxn35246_c: Methenyltetrahydrofolate Cyclohydrolase | H+ + 10-Formyltetrahydrofolate <=> H2O + 5-10-Methenyltetrahydrofolate | cytosol | 3.5.4.9 | spg:SpyM3_1157 | -
rxn32777_c: Methylenetetrahydrofolate Dehydrogenase (Nadp+) | NADPH + 5-10-Methenyltetrahydrofolate <=> 5-10-Methylenetetrahydrofolate + NADP | cytosol | 1.5.1.5 | spg:SpyM3_1157 | -
rxn35343_c: N2-Formyl-N1-(5-phospho-D-ribosyl)glycinamide formyltransferase | 2 H+ + Tetrahydrofolate + N-Formyl-GAR <=> H2O + 5-10-Methenyltetrahydrofolate + GAR | cytosol | 2.1.2.2 | spm:spyM18_0029 | -
rxn02283_c: 5-Formyltetrahydrofolate:L-glutamate N-formiminotransferase | L-Glutamate + 5-Formyltetrahydrofolate => N-Formyl-L-glutamate + H+ + Tetrahydrofolate | cytosol | 2.1.2.5 | acf:AciM339_1462 or spa:M6_Spy1769 | -
rxn12649_c: 5,6,7,8-Tetrahydrofolate:Nadp+ Oxidoreductase | Folate + 2 NADPH + 2 H+ <=> Tetrahydrofolate + 2 NADP | cytosol | 1.5.1.3 | spf:SpyM51119 | -
rxn30104_c: 5,6,7,8-tetrahydrofolate:NADP+ oxidoreductase | NADP + Tetrahydrofolate <=> NADPH + H+ + Dihydrofolate | cytosol | 1.5.1.3 | spf:SpyM51119 | -
rxn01601_c: Dihydrofolate:NAD+ oxidoreductase | NAD + Dihydrofolate <=> NADH + H+ + Folate | cytosol | 1.5.1.3 | spf:SpyM51119 | -
rxn14120_c: 5,6,7,8-Tetrahydrofolate:NAD+ oxidoreductase | 2 NAD + Tetrahydrofolate <=> 2 NADH + 2 H+ + Folate | cytosol | 1.5.1.3 | spf:SpyM51119 | -
rxn01602_c: Dihydrofolate:NADP+ oxidoreductase | NADP + Dihydrofolate <=> NADPH + H+ + Folate | cytosol | 1.5.1.3 | spf:SpyM51119 | -
rxn32434_c: 5,6,7,8-Tetrahydrofolate:NAD+ oxidoreductase | NADH + H+ + Dihydrofolate <=> NAD + Tetrahydrofolate | cytosol | 1.5.1.3 | spf:SpyM51119 | -
rxn30128_c: 10-Formyltetrahydrofolate:L-methionyl-tRNA N-formyltransferase | L-Methionyl-tRNA + 10-Formyltetrahydrofolate <=> N-Formylmethionyl-tRNA + H+ + Tetrahydrofolate | cytosol | 2.1.2.9 | eat:EAT1b_2867 or esi:Exig_1926 or spa:M6_Spy1384 | -
rxn31923_c: Formate--Tetrahydrofolate Ligase | ATP + Formate + Tetrahydrofolate <=> ADP + Phosphate + 10-Formyltetrahydrofolate | cytosol | 6.3.4.3 | spy:SPy_1213 or spa:M6_Spy1771 | -

Genes: rum:CK1_06990, spf:SpyM51119, eat:EAT1b_2867, esi:Exig_1926, spa:M6_Spy1384, acf:AciM339_1462, spa:M6_Spy1769, spg:SpyM3_1157, spy:SPy_1213, spa:M6_Spy1771, spm:spyM18_0029